Microbial metabolism in diverse environments - Qipengyuania psychrotolerans (part 2 of 2)
KEGG pathway qps01120
Organism: Qipengyuania psychrotolerans (Prokaryotes > Bacteria > Alphaproteobacteria > Qipengyuania)
The steps and any description are KEGG's general ones. This genome's genes are matched to them by orthology.

Further reactions
* 2-Oxoglutarate <=> Succinyl-CoA. 2-Oxoglutarate + CoA + NAD+ <=> Succinyl-CoA + CO2 + NADH + H+ (R08549, EC 1.2.1.105). Catalysed by 2-oxoglutarate dehydrogenase E1 component: K3166_07255; dihydrolipoyl dehydrogenase: lpdA; 2-oxoglutarate dehydrogenase E2 component (dihydrolipoamide succinyltransferase): odhB (K3166_07260).
* L-Glutamate <=> L-Glutamyl-tRNA(Glu). tRNA(Glu) + L-Glutamate + ATP <=> L-Glutamyl-tRNA(Glu) + Diphosphate + AMP (R05578, EC 6.1.1.17). Catalysed by glutamyl-tRNA synthetase: gltX (K3166_00820), gltX (K3166_05920).
* 5-Aminolevulinate <=> Porphobilinogen. 2 5-Aminolevulinate <=> Porphobilinogen + 2 H2O (R00036, EC 4.2.1.24). Catalysed by porphobilinogen synthase: hemB (K3166_12985).
* Porphobilinogen <=> Hydroxymethylbilane. 4 Porphobilinogen + H2O <=> Hydroxymethylbilane + 4 Ammonia (R00084, EC 2.5.1.61). Catalysed by hydroxymethylbilane synthase: hemC (K3166_08805).
* Hydroxymethylbilane <=> Uroporphyrinogen III. Hydroxymethylbilane <=> Uroporphyrinogen III + H2O (R03165, EC 4.2.1.75). Catalysed by uroporphyrinogen-III synthase: K3166_08800.
* Uroporphyrinogen III <=> Precorrin 2. 2 S-Adenosyl-L-methionine + Uroporphyrinogen III <=> 2 S-Adenosyl-L-homocysteine + Precorrin 2 (R03194, EC 2.1.1.107). Catalysed by uroporphyrin-III C-methyltransferase / precorrin-2 dehydrogenase / sirohydrochlorin ferrochelatase: K3166_03025; uroporphyrin-III C-methyltransferase: cobA (K3166_02765).
* Precorrin 2 <=> Sirohydrochlorin. Precorrin 2 + NAD+ <=> Sirohydrochlorin + NADH + H+ (R03947, EC 1.3.1.76). Catalysed by uroporphyrin-III C-methyltransferase / precorrin-2 dehydrogenase / sirohydrochlorin ferrochelatase: K3166_03025.
* Isocitrate <=> Glyoxylate. Isocitrate <=> Succinate + Glyoxylate (R00479, EC 4.1.3.1). Catalysed by isocitrate/methylisocitrate lyase: K3166_04620.
* 3-Phospho-D-glycerate <=> 3-Phosphonooxypyruvate. 3-Phospho-D-glycerate + NAD+ <=> 3-Phosphonooxypyruvate + NADH + H+ (R01513, EC 1.1.1.95). Catalysed by D-3-phosphoglycerate dehydrogenase / 2-oxoglutarate reductase: serA (K3166_02995).
* D-Ribose 5-phosphate <=> 5-Phospho-alpha-D-ribose 1-diphosphate. ATP + D-Ribose 5-phosphate <=> AMP + 5-Phospho-alpha-D-ribose 1-diphosphate (R01049, EC 2.7.6.1). Catalysed by ribose-phosphate pyrophosphokinase: K3166_00065, prs (K3166_01585), K3166_11950.
* L-Serine <=> O-Acetyl-L-serine. L-Serine + Acetyl-CoA <=> O-Acetyl-L-serine + CoA (R00586, EC 2.3.1.30). Catalysed by serine O-acetyltransferase: K3166_08520.
* L-Serine <=> 5,10-Methylenetetrahydromethanopterin. L-Serine + 5,6,7,8-Tetrahydromethanopterin <=> 5,10-Methylenetetrahydromethanopterin + Glycine + H2O (R09099, EC 2.1.2.1). Catalysed by glycine hydroxymethyltransferase: K3166_06785.
* 2-Phospho-D-glycerate <=> 3-Phospho-D-glycerate (R01518, EC 5.4.2.11). Catalysed by 2,3-bisphosphoglycerate-dependent phosphoglycerate mutase: gpmA (K3166_13280).
* alpha-D-Glucose 6-phosphate <=> beta-D-Fructose 6-phosphate (R02740, EC 5.3.1.9). Catalysed by glucose-6-phosphate isomerase: pgi.
* 4-Maleylacetoacetate <=> 4-Fumarylacetoacetate (R03181, EC 5.2.1.2). Catalysed by maleylacetoacetate isomerase: maiA (K3166_08860).
* S-(Hydroxymethyl)glutathione <=> S-Formylglutathione. S-(Hydroxymethyl)glutathione + NAD+ <=> S-Formylglutathione + NADH + H+ (R06983, EC 1.1.1.284). Catalysed by S-(hydroxymethyl)glutathione dehydrogenase / alcohol dehydrogenase: K3166_01245, K3166_11205.
* S-Formylglutathione <=> Formate. S-Formylglutathione + H2O <=> Formate + Glutathione (R00527, EC 3.1.2.12). Catalysed by S-formylglutathione hydrolase: fghA (K3166_11225).
* L-Aspartate 4-semialdehyde <=> (2S,4S)-4-Hydroxy-2,3,4,5-tetrahydrodipicolinate. L-Aspartate 4-semialdehyde + Pyruvate <=> (2S,4S)-4-Hydroxy-2,3,4,5-tetrahydrodipicolinate + H2O (R10147, EC 4.3.3.7). Catalysed by 4-hydroxy-tetrahydrodipicolinate synthase: dapA (K3166_07075).
* Pimeloyl-CoA <=> 6-Carboxyhex-2-enoyl-CoA. Pimeloyl-CoA + NAD+ <=> 6-Carboxyhex-2-enoyl-CoA + NADH + H+ (R05311, EC 1.3.1.62). Catalysed by pimeloyl-CoA dehydrogenase large subunit: K3166_10165; pimeloyl-CoA dehydrogenase small subunit: K3166_10160.
* 3-Hydroxypimeloyl-CoA <=> 3-Oxopimeloyl-CoA. 3-Hydroxypimeloyl-CoA + NAD+ <=> 3-Oxopimeloyl-CoA + NADH + H+ (R05305, EC 1.1.1.35). Catalysed by 3-hydroxyacyl-CoA dehydrogenase: K3166_07815.
* 3-Oxopimeloyl-CoA <=> Glutaryl-CoA. 3-Oxopimeloyl-CoA + CoA <=> Glutaryl-CoA + Acetyl-CoA (R05586, EC 2.3.1.16). Catalysed by acetyl-CoA acyltransferase: K3166_09350, K3166_12025.
* Xanthine <=> Urate. Xanthine + NAD+ + H2O <=> Urate + NADH + H+ (R02103, EC 1.17.1.4). Catalysed by xanthine dehydrogenase YagR molybdenum-binding subunit: K3166_01515; xanthine dehydrogenase YagS FAD-binding subunit: K3166_01510; xanthine dehydrogenase YagT iron-sulfur-binding subunit: K3166_01505.
* Ammonia <=> L-Glutamine. ATP + L-Glutamate + Ammonia <=> ADP + Orthophosphate + L-Glutamine (R00253, EC 6.3.1.2). Catalysed by glutamine synthetase: K3166_02925, glnA (K3166_09155).
* Acrylic acid <=> Acrylamide. Acrylic acid + Ammonia <=> Acrylamide + H2O (R05551, EC 3.5.1.4). Catalysed by amidase: K3166_02405, K3166_07270.
* 3'-Phosphoadenylyl sulfate <=> Adenylyl sulfate. 3'-Phosphoadenylyl sulfate + H2O <=> Adenylyl sulfate + Orthophosphate (R00508, EC 3.1.3.7). Catalysed by 3'(2'), 5'-bisphosphate nucleotidase: K3166_09710.
* O-Succinyl-L-homoserine + Hydrogen sulfide <=> L-Homocysteine + Succinate (R01288, EC 2.5.1.-). Catalysed by O-succinylhomoserine sulfhydrylase: K3166_04350.
* Hydrogen sulfide <=> Polysulfide. n Hydrogen sulfide + n Quinone <=> Polysulfide + n Hydroquinone (R10152, EC 1.8.5.4). Catalysed by sulfide:quinone oxidoreductase: K3166_09755.
* Thiosulfate <=> Sulfite. Thiosulfate + Cyanide ion <=> Sulfite + Thiocyanate (R01931, EC 2.8.1.1). Catalysed by thiosulfate/3-mercaptopyruvate sulfurtransferase: K3166_02750.
* D-Glucose 1-phosphate <=> UDP-glucose. UTP + D-Glucose 1-phosphate <=> Diphosphate + UDP-glucose (R00289, EC 2.7.7.9). Catalysed by UTP--glucose-1-phosphate uridylyltransferase: galU (K3166_12150).
* UDP-glucose <=> UDP-glucuronate. UDP-glucose + H2O + 2 NAD+ <=> UDP-glucuronate + 2 NADH + 2 H+ (R00286, EC 1.1.1.22). Catalysed by UDPglucose 6-dehydrogenase: K3166_07035.
* O-Phospho-L-serine <=> L-Serine. O-Phospho-L-serine + H2O <=> L-Serine + Orthophosphate (R00582, EC 3.1.3.3). Catalysed by phosphoserine phosphatase: serB (K3166_04850).
* Ethanol <=> Acetaldehyde. Ethanol + NAD+ <=> Acetaldehyde + NADH + H+ (R00754, EC 1.1.1.1). Catalysed by S-(hydroxymethyl)glutathione dehydrogenase / alcohol dehydrogenase: K3166_01245, K3166_11205.
* D-Fructose 1-phosphate <=> Glycerone phosphate. D-Fructose 1-phosphate <=> Glycerone phosphate + D-Glyceraldehyde (R02568, EC 4.1.2.13). Catalysed by fructose-bisphosphate aldolase, class I: K3166_04550, K3166_11820.
* alpha-D-Glucose <=> beta-D-Glucose (R01602, EC 5.1.3.3). Catalysed by aldose 1-epimerase: K3166_01650.
* beta-D-Glucose <=> beta-D-Glucose 6-phosphate. ATP + beta-D-Glucose <=> ADP + beta-D-Glucose 6-phosphate (R01600, EC 2.7.1.2). Catalysed by glucokinase: glk (K3166_02175).
* alpha-D-Glucose <=> alpha-D-Glucose 6-phosphate. ATP + alpha-D-Glucose <=> ADP + alpha-D-Glucose 6-phosphate (R01786, EC 2.7.1.2). Catalysed by glucokinase: glk.
* Pyridoxamine <=> Pyridoxal. Pyridoxamine + H2O + Oxygen <=> Pyridoxal + Ammonia + Hydrogen peroxide (R01710, EC 1.4.3.5). Catalysed by pyridoxamine 5'-phosphate oxidase: K3166_08340, pdxH (K3166_13125).
* Pyridoxine <=> Pyridoxal. Pyridoxine + Oxygen <=> Pyridoxal + Hydrogen peroxide (R01711, EC 1.4.3.5). Catalysed by pyridoxamine 5'-phosphate oxidase: K3166_08340, pdxH.
* L-Homoserine <=> O-Phospho-L-homoserine. ATP + L-Homoserine <=> ADP + O-Phospho-L-homoserine (R01771, EC 2.7.1.39). Catalysed by homoserine kinase type II: thrB (K3166_09255).
* O-Phospho-L-homoserine <=> L-Threonine. O-Phospho-L-homoserine + H2O <=> L-Threonine + Orthophosphate (R01466, EC 4.2.3.1). Catalysed by threonine synthase: thrC (K3166_03715).
* L-Threonine <=> Glycine. L-Threonine <=> Glycine + Acetaldehyde (R00751, EC 4.1.2.48). Catalysed by threonine aldolase: K3166_13315.
* L-Homoserine <=> L-Aspartate 4-semialdehyde. L-Homoserine + NAD+ <=> L-Aspartate 4-semialdehyde + NADH + H+ (R01773, EC 1.1.1.3). Catalysed by homoserine dehydrogenase: K3166_00050.
* L-Homoserine <=> L-Aspartate 4-semialdehyde. L-Homoserine + NADP+ <=> L-Aspartate 4-semialdehyde + NADPH + H+ (R01775, EC 1.1.1.3). Catalysed by homoserine dehydrogenase: K3166_00050.
* L-Homoserine <=> O-Succinyl-L-homoserine. Succinyl-CoA + L-Homoserine <=> CoA + O-Succinyl-L-homoserine (R01777, EC 2.3.1.46). Catalysed by homoserine O-acetyltransferase/O-succinyltransferase: K3166_12005.
* N-Succinyl-LL-2,6-diaminoheptanedioate <=> LL-2,6-Diaminoheptanedioate. N-Succinyl-LL-2,6-diaminoheptanedioate + H2O <=> Succinate + LL-2,6-Diaminoheptanedioate (R02734, EC 3.5.1.18). Catalysed by succinyl-diaminopimelate desuccinylase: dapE (K3166_10635).
* LL-2,6-Diaminoheptanedioate <=> meso-2,6-Diaminoheptanedioate (R02735, EC 5.1.1.7). Catalysed by diaminopimelate epimerase: dapF (K3166_07925).
* meso-2,6-Diaminoheptanedioate <=> L-Lysine. meso-2,6-Diaminoheptanedioate <=> L-Lysine + CO2 (R00451, EC 4.1.1.20). Catalysed by diaminopimelate decarboxylase: lysA (K3166_03030), K3166_05635.
* D-Allose 6-phosphate <=> D-Allulose 6-phosphate (R09030, EC 5.3.1.6). Catalysed by ribose 5-phosphate isomerase B: K3166_06780.
* 7-Methyl-3-oxo-6-octenoyl-CoA <=> 5-Methylhex-4-enoyl-CoA + Acetyl-CoA. 7-Methyl-3-oxo-6-octenoyl-CoA + CoA <=> 5-Methylhex-4-enoyl-CoA + Acetyl-CoA (R08091, EC 2.3.1.16). Catalysed by acetyl-CoA acyltransferase: K3166_09350, K3166_12025.
* (2E)-5-Methylhexa-2,4-dienoyl-CoA <=> 3-Hydroxy-5-methylhex-4-enoyl-CoA. (2E)-5-Methylhexa-2,4-dienoyl-CoA + H2O <=> 3-Hydroxy-5-methylhex-4-enoyl-CoA (R08093, EC 4.2.1.17). Catalysed by enoyl-CoA hydratase: K3166_01770.
* 5-Methyl-3-oxo-4-hexenoyl-CoA <=> 3-Methylcrotonyl-CoA. 5-Methyl-3-oxo-4-hexenoyl-CoA + CoA <=> 3-Methylcrotonyl-CoA + Acetyl-CoA (R08095, EC 2.3.1.16). Catalysed by acetyl-CoA acyltransferase: K3166_09350, K3166_12025.
* O-Phospho-L-serine <=> 3-Phosphonooxypyruvate. O-Phospho-L-serine + 2-Oxoglutarate <=> 3-Phosphonooxypyruvate + L-Glutamate (R04173, EC 2.6.1.52). Catalysed by phosphoserine aminotransferase: K3166_02990.
* 2,3,4,5-Tetrahydrodipicolinate <=> (2S,4S)-4-Hydroxy-2,3,4,5-tetrahydrodipicolinate. 2,3,4,5-Tetrahydrodipicolinate + NAD+ + H2O <=> (2S,4S)-4-Hydroxy-2,3,4,5-tetrahydrodipicolinate + NADH + H+ (R04198, EC 1.17.1.8). Catalysed by 4-hydroxy-tetrahydrodipicolinate reductase: dapB (K3166_10610).
* 2,3,4,5-Tetrahydrodipicolinate <=> (2S,4S)-4-Hydroxy-2,3,4,5-tetrahydrodipicolinate. 2,3,4,5-Tetrahydrodipicolinate + NADP+ + H2O <=> (2S,4S)-4-Hydroxy-2,3,4,5-tetrahydrodipicolinate + NADPH + H+ (R04199, EC 1.17.1.8). Catalysed by 4-hydroxy-tetrahydrodipicolinate reductase: dapB.
* Protoanemonin <=> cis-Acetylacrylate. Protoanemonin + H2O <=> cis-Acetylacrylate (R05510, EC 3.1.1.45). Catalysed by carboxymethylenebutenolidase: K3166_12845.
* 2,3,4,5-Tetrahydrodipicolinate <=> N-Succinyl-2-L-amino-6-oxoheptanedioate. Succinyl-CoA + 2,3,4,5-Tetrahydrodipicolinate + H2O <=> CoA + N-Succinyl-2-L-amino-6-oxoheptanedioate (R04365, EC 2.3.1.117). Catalysed by 2,3,4,5-tetrahydropyridine-2,6-dicarboxylate N-succinyltransferase: dapD (K3166_01235).
* N-Succinyl-LL-2,6-diaminoheptanedioate <=> N-Succinyl-2-L-amino-6-oxoheptanedioate. N-Succinyl-LL-2,6-diaminoheptanedioate + 2-Oxoglutarate <=> N-Succinyl-2-L-amino-6-oxoheptanedioate + L-Glutamate (R04475, EC 2.6.1.17). Catalysed by acetylornithine/N-succinyldiaminopimelate aminotransferase: K3166_00185.
* cis-4-Carboxymethylenebut-2-en-4-olide <=> 2-Maleylacetate. cis-4-Carboxymethylenebut-2-en-4-olide + H2O <=> 2-Maleylacetate (R03893, EC 3.1.1.45). Catalysed by carboxymethylenebutenolidase: K3166_12845.
* 1,2-Dichloroethane <=> 2-Chloroethanol. 1,2-Dichloroethane + H2O <=> 2-Chloroethanol + Hydrochloric acid (R05284, EC 3.8.1.5). Catalysed by haloalkane dehalogenase: K3166_06020.
* Chloroacetaldehyde <=> Chloroacetic acid. Chloroacetaldehyde + NAD+ + H2O <=> Chloroacetic acid + NADH + H+ (R05286, EC 1.2.1.3). Catalysed by aldehyde dehydrogenase (NAD+): K3166_10905.
* trans-1,3-Dichloropropene <=> trans-3-Chloro-2-propene-1-ol. trans-1,3-Dichloropropene + H2O <=> trans-3-Chloro-2-propene-1-ol + Hydrochloric acid (R05367, EC 3.8.1.5). Catalysed by haloalkane dehalogenase: K3166_06020.
* trans-3-Chloro-2-propene-1-ol <=> trans-3-Chloroallyl aldehyde. trans-3-Chloro-2-propene-1-ol + NAD+ <=> trans-3-Chloroallyl aldehyde + NADH + H+ (R05233, EC 1.1.1.1). Catalysed by S-(hydroxymethyl)glutathione dehydrogenase / alcohol dehydrogenase: K3166_01245, K3166_11205.
* trans-3-Chloroallyl aldehyde <=> trans-3-Chloroacrylic acid. trans-3-Chloroallyl aldehyde + H2O <=> trans-3-Chloroacrylic acid + 2 H+ (R05237, EC 1.2.1.3). Catalysed by aldehyde dehydrogenase (NAD+): K3166_10905.
* cis-1,3-Dichloropropene <=> cis-3-Chloro-2-propene-1-ol. cis-1,3-Dichloropropene + H2O <=> cis-3-Chloro-2-propene-1-ol + Hydrochloric acid (R05368, EC 3.8.1.5). Catalysed by haloalkane dehalogenase: K3166_06020.
* cis-3-Chloro-2-propene-1-ol <=> cis-3-Chloroallyl aldehyde. cis-3-Chloro-2-propene-1-ol + NAD+ <=> cis-3-Chloroallyl aldehyde + NADH + H+ (R05234, EC 1.1.1.1). Catalysed by S-(hydroxymethyl)glutathione dehydrogenase / alcohol dehydrogenase: K3166_01245, K3166_11205.
* cis-3-Chloroallyl aldehyde <=> cis-3-Chloroacrylic acid. cis-3-Chloroallyl aldehyde + H2O <=> cis-3-Chloroacrylic acid + 2 H+ (R05238, EC 1.2.1.3). Catalysed by aldehyde dehydrogenase (NAD+): K3166_10905.
* 1,3,4,6-Tetrachloro-1,4-cyclohexadiene <=> 2,4,5-Trichloro-2,5-cyclohexadiene-1-ol. 1,3,4,6-Tetrachloro-1,4-cyclohexadiene + H2O <=> 2,4,5-Trichloro-2,5-cyclohexadiene-1-ol + Hydrochloric acid (R05369, EC 3.8.1.5). Catalysed by haloalkane dehalogenase: K3166_06020.
* 2,4,5-Trichloro-2,5-cyclohexadiene-1-ol <=> 2,5-Dichloro-2,5-cyclohexadiene-1,4-diol. 2,4,5-Trichloro-2,5-cyclohexadiene-1-ol + H2O <=> 2,5-Dichloro-2,5-cyclohexadiene-1,4-diol + Hydrochloric acid (R05370, EC 3.8.1.5). Catalysed by haloalkane dehalogenase: K3166_06020.
* Benzoylacetyl-CoA <=> Benzoyl-CoA. Benzoylacetyl-CoA + CoA <=> Benzoyl-CoA + Acetyl-CoA (R05506, EC 2.3.1.16). Catalysed by acetyl-CoA acyltransferase: K3166_09350, K3166_12025.
* Phenylpropanoate <=> cis-3-(Carboxy-ethyl)-3,5-cyclo-hexadiene-1,2-diol. Phenylpropanoate + Oxygen + NADH + H+ <=> cis-3-(Carboxy-ethyl)-3,5-cyclo-hexadiene-1,2-diol + NAD+ (R06782, EC 1.14.12.19). Catalysed by 3-phenylpropionate/trans-cinnamate dioxygenase ferredoxin reductase component: K3166_12270.
* cis-2-Chloro-4-carboxymethylenebut-2-en-1,4-olide <=> 2-Chloromaleylacetate. cis-2-Chloro-4-carboxymethylenebut-2-en-1,4-olide + H2O <=> 2-Chloromaleylacetate (R05511, EC 3.1.1.45). Catalysed by carboxymethylenebutenolidase: K3166_12845.
* trans-4-Carboxymethylenebut-2-en-4-olide <=> 2-Maleylacetate. trans-4-Carboxymethylenebut-2-en-4-olide + H2O <=> 2-Maleylacetate (R06838, EC 3.1.1.45). Catalysed by carboxymethylenebutenolidase: K3166_12845.
* 2,5-Dichloro-carboxymethylenebut-2-en-4-olide <=> 2,5-Dichloro-4-oxohex-2-enedioate. 2,5-Dichloro-carboxymethylenebut-2-en-4-olide + H2O <=> 2,5-Dichloro-4-oxohex-2-enedioate (R06835, EC 3.1.1.45). Catalysed by carboxymethylenebutenolidase: K3166_12845.
* 1-Hydroxymethylnaphthalene <=> 1-Naphthaldehyde. 1-Hydroxymethylnaphthalene + NAD+ <=> 1-Naphthaldehyde + NADH + H+ (R06917, EC 1.1.1.1). Catalysed by S-(hydroxymethyl)glutathione dehydrogenase / alcohol dehydrogenase: K3166_01245, K3166_11205.
* (2-Naphthyl)methanol <=> 2-Naphthaldehyde. (2-Naphthyl)methanol + NAD+ <=> 2-Naphthaldehyde + NADH + H+ (R06927, EC 1.1.1.1). Catalysed by S-(hydroxymethyl)glutathione dehydrogenase / alcohol dehydrogenase: K3166_01245, K3166_11205.
* 2-Phenylacetamide <=> Phenylacetic acid. 2-Phenylacetamide + H2O <=> Phenylacetic acid + Ammonia (R02540, EC 3.5.1.4). Catalysed by amidase: K3166_02405, K3166_07270.
* Phenylacetonitrile <=> Phenylacetic acid. Phenylacetonitrile + 2 H2O <=> Phenylacetic acid + Ammonia (R07855, EC 3.5.5.1). Catalysed by nitrilase: K3166_05095.
* beta-1,2,3,4,5,6-Hexachlorocyclohexane <=> beta-2,3,4,5,6-Pentachlorocyclohexanol. beta-1,2,3,4,5,6-Hexachlorocyclohexane + H2O <=> beta-2,3,4,5,6-Pentachlorocyclohexanol + Hydrochloric acid (R07669, EC 3.8.1.5). Catalysed by haloalkane dehalogenase: K3166_06020.
* beta-2,3,4,5,6-Pentachlorocyclohexanol <=> beta-2,3,5,6-Tetrachloro-1,4-cyclohexanediol. beta-2,3,4,5,6-Pentachlorocyclohexanol + H2O <=> beta-2,3,5,6-Tetrachloro-1,4-cyclohexanediol + Hydrochloric acid (R07670, EC 3.8.1.5). Catalysed by haloalkane dehalogenase: K3166_06020.
* Thiobenzamide <=> Thiobenzamide S-oxide. Thiobenzamide + Oxygen + NADPH + H+ <=> Thiobenzamide S-oxide + NADP+ + H2O (R07836, EC 1.14.13.-). Catalysed by monooxygenase: K3166_01955.
* Thiobenzamide S-oxide <=> Thiobenzamide S,S-dioxide. Thiobenzamide S-oxide + NADPH + H+ + Oxygen <=> Thiobenzamide S,S-dioxide + NADP+ + H2O (R07837, EC 1.14.13.-). Catalysed by monooxygenase: K3166_01955.
* Benzonitrile <=> Benzoate. Benzonitrile + 2 H2O <=> Benzoate + Ammonia (R05591, EC 3.5.5.1). Catalysed by nitrilase: K3166_05095.
* Benzamide <=> Benzoate. Benzamide + H2O <=> Benzoate + Ammonia (R05590, EC 3.5.1.4). Catalysed by amidase: K3166_02405, K3166_07270.
* Trinitrotoluene <=> 4-Hydroxylamino-2,6-dinitrotoluene. Trinitrotoluene + 2 NADPH + 2 H+ <=> 4-Hydroxylamino-2,6-dinitrotoluene + 2 NADP+ + H2O (R08014, EC 1.-.-.-). Catalysed by N-ethylmaleimide reductase: K3166_02090.
* Trinitrotoluene <=> 4-Hydroxylamino-2,6-dinitrotoluene. Trinitrotoluene + 2 NADH + 2 H+ <=> 4-Hydroxylamino-2,6-dinitrotoluene + 2 NAD+ + H2O (R08017, EC 1.-.-.-). Catalysed by N-ethylmaleimide reductase: K3166_02090.
* Trinitrotoluene <=> 2-Hydroxylamino-4,6-dinitrotoluene. Trinitrotoluene + 2 NADH + 2 H+ <=> 2-Hydroxylamino-4,6-dinitrotoluene + 2 NAD+ + H2O (R08042, EC 1.-.-.-). Catalysed by N-ethylmaleimide reductase: K3166_02090.
* 5-Fluoromuconolactone <=> 2-Maleylacetate. 5-Fluoromuconolactone + H2O <=> 2-Maleylacetate + Hydrofluoric acid (R08120, EC 3.1.1.45). Catalysed by carboxymethylenebutenolidase: K3166_12845.
* 4-Fluoromuconolactone <=> 2-Maleylacetate. 4-Fluoromuconolactone + H2O <=> 2-Maleylacetate + Hydrofluoric acid (R08121, EC 3.1.1.45). Catalysed by carboxymethylenebutenolidase: K3166_12845.
* 2,3,5-Trichlorodienelactone <=> 2,3,5-Trichloromaleylacetate. 2,3,5-Trichlorodienelactone + H2O <=> 2,3,5-Trichloromaleylacetate (R09136, EC 3.1.1.45). Catalysed by carboxymethylenebutenolidase: K3166_12845.
* 3-Chloro-2-methyldienelactone <=> 3-Chloro-2-methylmaleylacetate. 3-Chloro-2-methyldienelactone + H2O <=> 3-Chloro-2-methylmaleylacetate (R09220, EC 3.1.1.45). Catalysed by carboxymethylenebutenolidase: K3166_12845.
* 2-Chloro-5-methyl-cis-dienelactone <=> 2-Chloro-5-methylmaleylacetate. 2-Chloro-5-methyl-cis-dienelactone + H2O <=> 2-Chloro-5-methylmaleylacetate (R09222, EC 3.1.1.45). Catalysed by carboxymethylenebutenolidase: K3166_12845.
* scyllo-Inositol <=> 2,4,6/3,5-Pentahydroxycyclohexanone. scyllo-Inositol + NAD+ <=> 2,4,6/3,5-Pentahydroxycyclohexanone + NADH + H+ (R09953, EC 1.1.1.370). Catalysed by scyllo-inositol 2-dehydrogenase (NAD+): K3166_02315.
* 3,24-Dioxocholest-4-en-26-oyl-CoA <=> 3-Oxochol-4-en-24-oyl-CoA. 3,24-Dioxocholest-4-en-26-oyl-CoA + CoA <=> 3-Oxochol-4-en-24-oyl-CoA + Propanoyl-CoA (R13467, EC 2.3.1.16). Catalysed by acetyl-CoA acyltransferase: K3166_09350, K3166_12025.
* 3,22-Dioxochol-4-en-24-oyl-CoA <=> 3-Oxopregnene-20-carboxyl-CoA. 3,22-Dioxochol-4-en-24-oyl-CoA + CoA <=> 3-Oxopregnene-20-carboxyl-CoA + Acetyl-CoA (R13471, EC 2.3.1.16). Catalysed by acetyl-CoA acyltransferase: K3166_09350, K3166_12025.
* 3-[(3aS,4S,5R,7aS)-5-Hydroxy-7a-methyl-1-oxooctahydro-1H-inden-4-yl]-3-oxopropanoyl-CoA <=> (3aS,4S,5R,7aS)-5-Hydroxy-7a-methyl-1-oxooctahydro-1H-indene-4-carboxyl-CoA + Acetyl-CoA. 3-[(3aS,4S,5R,7aS)-5-Hydroxy-7a-methyl-1-oxooctahydro-1H-inden-4-yl]-3-oxopropanoyl-CoA + CoA <=> (3aS,4S,5R,7aS)-5-Hydroxy-7a-methyl-1-oxooctahydro-1H-indene-4-carboxyl-CoA + Acetyl-CoA (R13479, EC 2.3.1.16). Catalysed by acetyl-CoA acyltransferase: K3166_09350, K3166_12025.
* 9-Carboxy-6-methyl-3,7-dioxononanoyl-CoA <=> 7-Carboxy-4-methyl-5-oxoheptanoyl-CoA. 9-Carboxy-6-methyl-3,7-dioxononanoyl-CoA + CoA <=> 7-Carboxy-4-methyl-5-oxoheptanoyl-CoA + Acetyl-CoA (R13483, EC 2.3.1.16). Catalysed by acetyl-CoA acyltransferase: K3166_09350, K3166_12025.

Other genes on the map
* K3166_10910: CoA transferase [K01796; EC 5.1.99.4]
* K3166_03190: 2Fe-2S iron-sulfur cluster binding domain-containing protein [K04755]
* K3166_09085: 2Fe-2S iron-sulfur cluster binding domain-containing protein [K04755]

Modules complete in this genome
* Pentose phosphate pathway, non-oxidative phase, fructose-6P => ribose-5P (M00007)
* Entner-Doudoroff pathway, glucose-6P => glyceraldehyde-3P + pyruvate (M00008)
* CAM (Crassulacean acid metabolism), light (M00169)
